Starch and sucrose metabolism in Eggerthella sp. CAG:1427
Subsystem of 1262874.0 (lanl/friendlyNets), a genome-scale metabolic model of Eggerthella sp. CAG:1427. It holds 5 reactions and 2 genes.
The model file names no subsystems; reactions are grouped by the subsystem or pathway that their identifiers have in BiGG, VMH, KEGG or MetaCyc, so a group may be only a fragment of its pathway.

- H2O + Amylotriose <-> D-Glucose + Maltose in the cytosol. Maltodextrin glucosidase (maltotriose) (EC 2.4.1.8, 3.2.1.20), encoded by CCY05173.1.
- Maltose + Maltotetraose <-> D-Glucose + Maltopentaose in the cytosol. Amylomaltase (maltotetraose) (EC 2.4.1.25, 2.4.1.8, 3.2.1.20), encoded by CCY06307.1.
- Maltose + Maltopentaose <-> Maltohexaose + D-Glucose in the cytosol. Amylomaltase (maltopentaose) (EC 2.4.1.25, 2.4.1.8, 3.2.1.20), encoded by CCY06307.1.
- Amylotriose + Maltose <-> D-Glucose + Maltotetraose in the cytosol. Amylomaltase (maltotriose) (EC 2.4.1.25, 2.4.1.8, 3.2.1.20), encoded by CCY06307.1.
- H2O + Maltose -> 2 D-Glucose in the cytosol. maltose glucohydrolase (EC 3.2.1.20), encoded by CCY05173.1.

Genes: CCY05173.1, CCY06307.1